Amino Acid Metabolism in Methylococcus capsulatus str. Bath
Subsystem of Methylococcus_capsulatus_Bath-GEM_v1.0 (mishakula-group/Dechloromonas_agitata_GSM), a genome-scale metabolic model of Methylococcus capsulatus str. Bath. It holds 5 reactions and 8 genes.
The model file names no subsystems; reactions are grouped by the subsystem or pathway that their identifiers have in BiGG, VMH, KEGG or MetaCyc, so a group may be only a fragment of its pathway.

1. L-alanine dehydrogenase (ALAD_L), EC 1.4.1.1
   H(+) + NADH(2-) + Ammonium + pyruvate => L-alanine zwitterion + H2O + NAD(+)  (cytosol)
   Genes: ald [MCA0563] or MCA_RS06920 [MCA1406]

2. 3-methylmalate hydratase (CITCIb), EC 4.2.1.35
   citraconate(2-) + H2O => D-erythro-3-methylmalate(2-)  (cytosol)
   Genes: leuD [MCA2064] or leuC [MCA2065]

3. Carboxynorspermidine decarboxylase (CSPMDDC), EC 4.1.1, 4.1.1.96
   carboxyspermidine + H(+) => CO(2) + spermidine(3+)  (cytosol)
   Genes: MCA_RS12700 [MCA2593]

4. Homocitrate synthase (HCITS)
   acetyl-CoA(4-) + 2-oxoglutarate + H2O => CoA + H(+) + (2R)-homocitrate  (cytosol)
   Genes: nifV [MCA0254]

5. Ornithine transacetylase (ORNTAC), EC 2.3.1.35
   N(2)-acetyl-L-ornithine zwitterion + L-glutamate => N-acetyl-L-glutamate(2-) + L-ornithinium(1+)  (cytosol)
   Genes: argJ [MCA1679] or argE [MCA2083]

Genes: ald, MCA_RS06920, leuD, leuC, MCA_RS12700, nifV, argJ, argE